bin69.mdl (vicru93/Community-scale-metabolic-modelling-in-AD): Galactose metabolism
Organism: an organism or community that the file does not name
15 reactions and 16 genes.
The model file names no subsystems; reactions are grouped by the subsystem or pathway that their identifiers have in BiGG, VMH, KEGG or MetaCyc, so a group may be only a fragment of its pathway.

reaction | equation | compartment | EC | gene rule | PMID
rxn02316_c0: UTP:D-Tagatose 6-phosphate 1-phosphotransferase | UTP + D-Tagatose 6-phosphate => UDP + H+ + D-Tagatose 1,6-biphosphate | cytosol | 2.7.1.11 | bin69.fa_assembly.RAST.CDS.442 and bin69.fa_assembly.RAST.CDS.1458 and bin69.fa_assembly.RAST.CDS.442_mRNA and bin69.fa_assembly.RAST.CDS.1458_mRNA | -
rxn02314_c0: ATP:D-tagatose-6-phosphate 1-phosphotransferase | ATP + D-Tagatose 6-phosphate <=> ADP + H+ + D-Tagatose 1,6-biphosphate | cytosol | 2.7.1.144, 2.7.1.56, 2.7.1.11 | bin69.fa_assembly.RAST.CDS.442 and bin69.fa_assembly.RAST.CDS.1458 and bin69.fa_assembly.RAST.CDS.442_mRNA and bin69.fa_assembly.RAST.CDS.1458_mRNA | -
rxn02317_c0: ITP:D-Tagatose 6-phosphate 1-phosphotransferase | ITP + D-Tagatose 6-phosphate <=> H+ + IDP + D-Tagatose 1,6-biphosphate | cytosol | 2.7.1.11 | bin69.fa_assembly.RAST.CDS.442 and bin69.fa_assembly.RAST.CDS.1458 and bin69.fa_assembly.RAST.CDS.442_mRNA and bin69.fa_assembly.RAST.CDS.1458_mRNA | -
rxn00890_c0: 3-O-alpha-D-Galactosyl-1D-myo-inositol galactohydrolase | H2O + Galactinol <=> Galactose + L-Inositol | cytosol | 3.2.1.22 | bin69.fa_assembly.RAST.CDS.885 and bin69.fa_assembly.RAST.CDS.885_mRNA and bin69.fa_assembly.RAST.CDS.664_mRNA and bin69.fa_assembly.RAST.CDS.664 | -
rxn00977_c0: Epimelibiose galactohydrolase | H2O + Epimelibiose <=> Galactose + D-Mannose | cytosol | 3.2.1.22 | bin69.fa_assembly.RAST.CDS.885 and bin69.fa_assembly.RAST.CDS.885_mRNA and bin69.fa_assembly.RAST.CDS.664_mRNA and bin69.fa_assembly.RAST.CDS.664 | -
rxn00817_c0: melibiose galactohydrolase | H2O + Melibiose <=> D-Glucose + Galactose | cytosol | 3.2.1.22 | bin69.fa_assembly.RAST.CDS.885 and bin69.fa_assembly.RAST.CDS.885_mRNA and bin69.fa_assembly.RAST.CDS.664_mRNA and bin69.fa_assembly.RAST.CDS.664 | -
rxn00819_c0: Galactosylglycerol galactohydrolase | H2O + Galactosylglycerol <=> Glycerol + Galactose | cytosol | 3.2.1.22 | bin69.fa_assembly.RAST.CDS.885 and bin69.fa_assembly.RAST.CDS.885_mRNA and bin69.fa_assembly.RAST.CDS.664_mRNA and bin69.fa_assembly.RAST.CDS.664 | -
rxn02093_c0: Melibiitol galactohydrolase | H2O + Melibiitol <=> Galactose + Sorbitol | cytosol | 3.2.1.22 | bin69.fa_assembly.RAST.CDS.885 and bin69.fa_assembly.RAST.CDS.885_mRNA and bin69.fa_assembly.RAST.CDS.664_mRNA and bin69.fa_assembly.RAST.CDS.664 | -
rxn40368_c0: D-galactose 1-epimerase | Galactose <=> alpha-D-Galactose | cytosol | - | bin69.fa_assembly.RAST.CDS.610_mRNA and bin69.fa_assembly.RAST.CDS.610 | -
rxn15230_c0: Lactose galactohydrolase | H2O + LACT <=> Galactose + ALPHA-D-GLUCOSE | cytosol | 3.2.1.108, 3.2.1.23 | bin69.fa_assembly.RAST.CDS.1756 and bin69.fa_assembly.RAST.CDS.1286 and bin69.fa_assembly.RAST.CDS.1756_mRNA and bin69.fa_assembly.RAST.CDS.1286_mRNA | -
rxn02315_c0: CTP:D-Tagatose 6-phosphate 1-phosphotransferase | CTP + D-Tagatose 6-phosphate => H+ + CDP + D-Tagatose 1,6-biphosphate | cytosol | 2.7.1.11 | bin69.fa_assembly.RAST.CDS.442 and bin69.fa_assembly.RAST.CDS.1458 and bin69.fa_assembly.RAST.CDS.442_mRNA and bin69.fa_assembly.RAST.CDS.1458_mRNA | -
rxn00214_c0: UDPglucose 4-epimerase | UDP-glucose <=> UDP-galactose | cytosol | 5.1.3.2 | bin69.fa_assembly.RAST.CDS.2027 and bin69.fa_assembly.RAST.CDS.2027_mRNA | -
rxn02596_c0: a-galactosidase (stachyose) | H2O + Stachyose => Galactose + Melitose | cytosol | 3.2.1.22 | bin69.fa_assembly.RAST.CDS.885 and bin69.fa_assembly.RAST.CDS.885_mRNA and bin69.fa_assembly.RAST.CDS.664_mRNA and bin69.fa_assembly.RAST.CDS.664 | -
rxn00818_c0: Raffinose galactohydrolase | H2O + Melitose => Sucrose + Galactose | cytosol | 3.2.1.22 | bin69.fa_assembly.RAST.CDS.885 and bin69.fa_assembly.RAST.CDS.885_mRNA and bin69.fa_assembly.RAST.CDS.664_mRNA and bin69.fa_assembly.RAST.CDS.664 | -
rxn03838_c0: rxn03838 | H2O + Manninotriose => Galactose + Melibiose | cytosol | 3.2.1.22 | bin69.fa_assembly.RAST.CDS.885 and bin69.fa_assembly.RAST.CDS.885_mRNA and bin69.fa_assembly.RAST.CDS.664_mRNA and bin69.fa_assembly.RAST.CDS.664 | -

Genes: bin69.fa_assembly.RAST.CDS.442, bin69.fa_assembly.RAST.CDS.1458, bin69.fa_assembly.RAST.CDS.442_mRNA, bin69.fa_assembly.RAST.CDS.1458_mRNA, bin69.fa_assembly.RAST.CDS.885, bin69.fa_assembly.RAST.CDS.885_mRNA, bin69.fa_assembly.RAST.CDS.664_mRNA, bin69.fa_assembly.RAST.CDS.664, bin69.fa_assembly.RAST.CDS.2027, bin69.fa_assembly.RAST.CDS.2027_mRNA, bin69.fa_assembly.RAST.CDS.610_mRNA, bin69.fa_assembly.RAST.CDS.610, bin69.fa_assembly.RAST.CDS.1756, bin69.fa_assembly.RAST.CDS.1286, bin69.fa_assembly.RAST.CDS.1756_mRNA, bin69.fa_assembly.RAST.CDS.1286_mRNA